Path2Models BMID000000141312: Benzoate degradation
Organism: Metallosphaera cuprina (strain Ar-4)
3 reactions and 11 genes.
The model assigns no subsystems; reactions are grouped by the KEGG pathway of their KEGG reaction, so a group may be only a fragment of its pathway. Arrows are two-way because the pipeline did not curate directions.

- CoA + acetoacetyl-CoA(4-) <-> 2 acetyl-CoA(4-) in the intracellular. Acetyl-CoA:acetyl-CoA C-acetyltransferase (EC 2.3.1.16, 2.3.1.9), encoded by MCUP_RS06745 [Mcup_1437] or MCUP_RS07930 [Mcup_1683] or MCUP_RS07970 [Mcup_1691] or MCUP_RS08485 [Mcup_1798] or MCUP_RS08490 [Mcup_1799].
- H(+) + acetoacetyl-CoA(4-) + NADPH <-> (S)-3-hydroxybutanoyl-CoA(4-) + NADP(+) in the intracellular. (S)-3-Hydroxybutanoyl-CoA:NADP+ oxidoreductase (EC 1.1.1.157, 1.1.1.35), encoded by MCUP_RS04105 [Mcup_0812] or MCUP_RS07915 [Mcup_1680].
- H2O + crotonoyl-CoA(4-) <-> (S)-3-hydroxybutanoyl-CoA(4-) in the intracellular. (S)-3-Hydroxybutanoyl-CoA hydro-lyase (EC 4.2.1.-, 4.2.1.116, 4.2.1.17, 4.2.1.55), encoded by MCUP_RS07915 [Mcup_1680] or MetaCyc_GHTI_1466_MONOMER or MetaCyc_GHTI_1704_MONOMER or MetaCyc_GHTI_1716_MONOMER or MetaCyc_GHTI_1717_MONOMER.